Acidaminococcus fermentans DSM 20731 (complicatedZ/CGP): Exchange and demand reactions
Organism: Acidaminococcus fermentans DSM 20731
5 reactions.

Boundary reactions, cytosol, leaves the system: N-Methyl-2-oxoglutaramate.
Boundary reactions, extracellular space, both ways: mucolactone; Coprostanol; 2-Succinyl-6-hydroxy-2,4-cyclohexadiene-1-carboxylate; Methane.